Tyrosine metabolism in Bacillus cereus VD169
Subsystem of AGORA2 Bacillus cereus VD169, a genome-scale metabolic model of Bacillus cereus VD169, version 2.01. It holds 11 reactions and 39 genes.

reaction | equation | compartment | EC | gene rule | PMID
3, 4-Dihydroxyphenylethyleneglycol:NAD+ Oxidoreductase | 3,4-Dihydroxymandelaldehyde + H+ + NADH ⇌ 3,4-Dihydroxyphenylethyleneglycol + NAD+ | cytosol | 1.1.1.1 | WP_001214236.1 or WP_000645273.1 or IKA_RS20630 or WP_000646268.1 or IKA_RS12075 or WP_001158674.1 or IKA_RS10220 or WP_000644515.1 | -
3-Hydroxyphenylacetate,NADH:oxygen oxidoreductase (3-hydroxylating) | 3-Hydroxyphenylacetate + H+ + NADH + O2 → (3,4-dihydroxyphenyl)acetate + H2O + NAD+ | cytosol | 1.14.13.3 | IKA_RS11720 | -
3-Maleylpyruvate cis-trans-isomerase | Maleylpyruvate ⇌ 3-Fumarylpyruvate | cytosol | - | WP_002182826.1 or WP_000727348.1 or WP_000710074.1 | -
prephenate dehydrogenase | NAD+ + Prephenate → 3-(4-hydroxyphenyl)pyruvate + CO2 + NADH | cytosol | 1.3.1.12 | 1053241.3.2666_15.peg | -
4-Hydroxyphenylpyruvate:Oxygen Oxidoreductase | 3-(4-hydroxyphenyl)pyruvate + O2 → CO2 + homogentisate | cytosol | 1.13.11.27 | (IKA_RS00770 or WP_000810922.1) or (IKA_RS00770 or WP_000810922.1) | -
Homogentisate:Oxygen 1, 2-Oxidoreductase (Decyclizing) | homogentisate + O2 → 4-maleylacetoacetate + H+ | cytosol | 1.13.11.5 | WP_013141710.1 or IKA_RS00780 | -
4-Hydroxyphenylpyruvate:oxygen oxidoreductase (decarboxylating) | 2 3-(4-hydroxyphenyl)pyruvate + O2 → 2 4-hydroxyphenylacetate + 2 CO2 | cytosol | - | WP_000467233.1 | -
4-hydroxyphenylacetate,nadh[c]:oxygen oxidoreductase (3-hydroxylating) | 4-hydroxyphenylacetate + H+ + NADH + O2 → (3,4-dihydroxyphenyl)acetate + H2O + NAD+ | cytosol | 1.14.13.3 | IKA_RS11720 | -
Tyrosine Transaminase | 2-Oxoglutarate + L-tyrosine ⇌ 3-(4-hydroxyphenyl)pyruvate + L-glutamate | cytosol | 2.6.1.1, 2.6.1.5, 2.6.1.57, 2.6.1.9 | 1053241.3.1350_17_20.peg or 1053241.3.1350_17_20.peg or 1053241.3.1377_16_21.peg or 1053241.3.1377_16_21.peg or 1053241.3.1755_21.peg or 1053241.3.2286_21.peg or 1053241.3.2316_21.peg or 1053241.3.2384_21.peg or 1053241.3.2667_17_20.peg or 1053241.3.2667_17_20.peg or 1053241.3.2765_21.peg or 1053241.3.5296_21.peg or 1053241.3.5403_21.peg | -
PrephenateNADP+ oxidoreductase(decarboxylating) | NADP+ + Prephenate → 3-(4-hydroxyphenyl)pyruvate + CO2 + NADPH | cytosol | 1.3.1.13 | WP_001228137.1 or IKA_RS13555 | -
ATP:[protein]-L-tyrosine O-phosphotransferase (receptor-type) | ATP + H+ + Protein tyrosine ⇌ Protein Tyrosine Phosphate + ADP | cytosol | - | WP_000817981.1 or WP_002182443.1 or WP_000270700.1 or WP_000886978.1 or WP_000886428.1 or WP_002182978.1 or IKA_RS27750 or WP_000644061.1 or WP_000488138.1 | -

Genes: WP_001214236.1, WP_000645273.1, IKA_RS20630, WP_000646268.1, IKA_RS12075, WP_001158674.1, IKA_RS10220, WP_000644515.1, IKA_RS00770, WP_000810922.1, WP_000467233.1, IKA_RS11720, WP_013141710.1, IKA_RS00780, WP_002182826.1, WP_000727348.1, WP_000710074.1, 1053241.3.2666_15.peg, WP_001228137.1, IKA_RS13555, WP_000817981.1, WP_002182443.1, WP_000270700.1, WP_000886978.1, WP_000886428.1, WP_002182978.1, IKA_RS27750, WP_000644061.1, WP_000488138.1, 1053241.3.1350_17_20.peg, 1053241.3.1377_16_21.peg, 1053241.3.1755_21.peg, 1053241.3.2286_21.peg, 1053241.3.2316_21.peg, 1053241.3.2384_21.peg, 1053241.3.2667_17_20.peg, 1053241.3.2765_21.peg, 1053241.3.5296_21.peg, 1053241.3.5403_21.peg